bin14_IDBA_re-assembly_contigs.fa_assembly.RAST.mdl (vicru93/Community-scale-metabolic-modelling-in-AD): Glycerophospholipid metabolism
Organism: an organism or community that the file does not name
37 reactions and 17 genes.
The model file names no subsystems; reactions are grouped by the subsystem or pathway that their identifiers have in BiGG, VMH, KEGG or MetaCyc, so a group may be only a fragment of its pathway.

1. 1-tetradecanoyl-sn-glycerol 3-phosphate O-acyltransferase (n-C14:0) (rxn08084_c0), EC 2.3.1.51
   H+ + Myristoyl-ACP + 1-tetradecanoyl-sn-glycerol 3-phosphate → ACP + 1,2-ditetradecanoyl-sn-glycerol 3-phosphate  (cytosol)
   Genes: bin14_IDBA_re-assembly_contigs.fa_assembly.RAST.CDS.151

2. CDP-diacylglycerol synthetase (n-C14:0) (rxn08307_c0), EC 2.7.7.41
   CTP + 1,2-ditetradecanoyl-sn-glycerol 3-phosphate → PPi + H+ + CDP-1,2-ditetradecanoylglycerol  (cytosol)
   Genes: bin14_IDBA_re-assembly_contigs.fa_assembly.RAST.CDS.299 and bin14_IDBA_re-assembly_contigs.fa_assembly.RAST.CDS.299_mRNA

3. Phosphatidylserine syntase (n-C14:0) (rxn09206_c0), EC 2.7.8.8
   L-Serine + CDP-1,2-ditetradecanoylglycerol → CMP + 2 H+ + phosphatidylserine ditetradecanoyl  (cytosol)
   Genes: bin14_IDBA_re-assembly_contigs.fa_assembly.RAST.CDS.1535_mRNA and bin14_IDBA_re-assembly_contigs.fa_assembly.RAST.CDS.1535

4. Phosphatidylserine decarboxylase (n-C14:0) (rxn09198_c0), EC 4.1.1.65
   2 H+ + phosphatidylserine ditetradecanoyl → CO2 + phosphatidylethanolamine ditetradecanoyl  (cytosol)
   Genes: bin14_IDBA_re-assembly_contigs.fa_assembly.RAST.CDS.300_mRNA and bin14_IDBA_re-assembly_contigs.fa_assembly.RAST.CDS.300

5. sn-Glycerol-3-phosphate:NADP+ 2-oxidoreductase (rxn00612_c0), EC 1.1.1.94
   NADP + Glycerol-3-phosphate ⇌ NADPH + H+ + Glycerone-phosphate  (cytosol)
   Genes: bin14_IDBA_re-assembly_contigs.fa_assembly.RAST.CDS.589_mRNA and bin14_IDBA_re-assembly_contigs.fa_assembly.RAST.CDS.589 and bin14_IDBA_re-assembly_contigs.fa_assembly.RAST.CDS.1847 and bin14_IDBA_re-assembly_contigs.fa_assembly.RAST.CDS.1847_mRNA

6. sn-Glycerol-3-phosphate:NAD+ 2-oxidoreductase (rxn00611_c0), EC 1.1.1.8, 1.1.1.94
   NAD + Glycerol-3-phosphate ⇌ NADH + H+ + Glycerone-phosphate  (cytosol)
   Genes: bin14_IDBA_re-assembly_contigs.fa_assembly.RAST.CDS.589_mRNA and bin14_IDBA_re-assembly_contigs.fa_assembly.RAST.CDS.589 and bin14_IDBA_re-assembly_contigs.fa_assembly.RAST.CDS.1847 and bin14_IDBA_re-assembly_contigs.fa_assembly.RAST.CDS.1847_mRNA

7. glycerol-3-phosphate acyltransferase (C12:0) (rxn08546_c0), EC 2.3.1.15
   Glycerol-3-phosphate + Dodecanoyl-ACP → ACP + 1-dodecanoyl-sn-glycerol 3-phosphate  (cytosol)
   Genes: bin14_IDBA_re-assembly_contigs.fa_assembly.RAST.CDS.1510 and bin14_IDBA_re-assembly_contigs.fa_assembly.RAST.CDS.953 and bin14_IDBA_re-assembly_contigs.fa_assembly.RAST.CDS.1510_mRNA and bin14_IDBA_re-assembly_contigs.fa_assembly.RAST.CDS.159 and bin14_IDBA_re-assembly_contigs.fa_assembly.RAST.CDS.953_mRNA and bin14_IDBA_re-assembly_contigs.fa_assembly.RAST.CDS.159_mRNA

8. 1-tetradecanoyl-sn-glycerol 3-phosphate O-acyltransferase (n-C12:0) (rxn08083_c0), EC 2.3.1.51
   H+ + Dodecanoyl-ACP + 1-dodecanoyl-sn-glycerol 3-phosphate → ACP + 1,2-didodecanoyl-sn-glycerol 3-phosphate  (cytosol)
   Genes: bin14_IDBA_re-assembly_contigs.fa_assembly.RAST.CDS.151

9. CDP-diacylglycerol synthetase (n-C12:0) (rxn08306_c0), EC 2.7.7.41
   CTP + 1,2-didodecanoyl-sn-glycerol 3-phosphate → PPi + H+ + CDP-1,2-didodecanoylglycerol  (cytosol)
   Genes: bin14_IDBA_re-assembly_contigs.fa_assembly.RAST.CDS.299 and bin14_IDBA_re-assembly_contigs.fa_assembly.RAST.CDS.299_mRNA

10. Phosphatidylserine syntase (n-C12:0) (rxn09205_c0), EC 2.7.8.8
   L-Serine + CDP-1,2-didodecanoylglycerol → CMP + 2 H+ + phosphatidylserine didodecanoyl  (cytosol)
   Genes: bin14_IDBA_re-assembly_contigs.fa_assembly.RAST.CDS.1535_mRNA and bin14_IDBA_re-assembly_contigs.fa_assembly.RAST.CDS.1535

11. Phosphatidylserine decarboxylase (n-C12:0) (rxn09197_c0), EC 4.1.1.65
   2 H+ + phosphatidylserine didodecanoyl → CO2 + phosphatidylethanolamine didodecanoyl  (cytosol)
   Genes: bin14_IDBA_re-assembly_contigs.fa_assembly.RAST.CDS.300_mRNA and bin14_IDBA_re-assembly_contigs.fa_assembly.RAST.CDS.300

12. 1-octadec-7-enoyl-sn-glycerol 3-phosphate O-acyltransferase (n-C18:1) (rxn08089_c0), EC 2.3.1.51
   H+ + Octadecenoyl-ACP + 1-octadec-11-enoyl-sn-glycerol 3-phosphate → ACP + 1,2-dioctadec-11-enoyl-sn-glycerol 3-phosphate  (cytosol)
   Genes: bin14_IDBA_re-assembly_contigs.fa_assembly.RAST.CDS.151

13. CDP-diacylglycerol synthetase (n-C18:1) (rxn08312_c0), EC 2.7.7.41
   CTP + 1,2-dioctadec-11-enoyl-sn-glycerol 3-phosphate → PPi + H+ + CDP-1,2-dioctadec-11-enoylglycerol  (cytosol)
   Genes: bin14_IDBA_re-assembly_contigs.fa_assembly.RAST.CDS.299 and bin14_IDBA_re-assembly_contigs.fa_assembly.RAST.CDS.299_mRNA

14. Phosphatidylserine syntase (n-C18:1) (rxn09211_c0), EC 2.7.8.8
   L-Serine + CDP-1,2-dioctadec-11-enoylglycerol → CMP + 2 H+ + phosphatidylserine dioctadec-11-enoyl  (cytosol)
   Genes: bin14_IDBA_re-assembly_contigs.fa_assembly.RAST.CDS.1535_mRNA and bin14_IDBA_re-assembly_contigs.fa_assembly.RAST.CDS.1535

15. Phosphatidylserine decarboxylase (n-C18:1) (rxn09203_c0), EC 4.1.1.65
   2 H+ + phosphatidylserine dioctadec-11-enoyl → CO2 + phosphatidylethanolamine dioctadec-11-enoyl  (cytosol)
   Genes: bin14_IDBA_re-assembly_contigs.fa_assembly.RAST.CDS.300_mRNA and bin14_IDBA_re-assembly_contigs.fa_assembly.RAST.CDS.300

16. 1-octadecanoyl-sn-glycerol 3-phosphate O-acyltransferase (n-C18:0) (rxn08088_c0), EC 2.3.1.51
   2 H+ + Octadecanoyl-ACP + 1-octadecanoyl-sn-glycerol 3-phosphate → ACP + 1,2-dioctadecanoyl-sn-glycerol 3-phosphate  (cytosol)
   Genes: bin14_IDBA_re-assembly_contigs.fa_assembly.RAST.CDS.151

17. CDP-diacylglycerol synthetase (n-C18:0) (rxn08311_c0), EC 2.7.7.41
   CTP + 1,2-dioctadecanoyl-sn-glycerol 3-phosphate → PPi + H+ + CDP-1,2-dioctadecanoylglycerol  (cytosol)
   Genes: bin14_IDBA_re-assembly_contigs.fa_assembly.RAST.CDS.299 and bin14_IDBA_re-assembly_contigs.fa_assembly.RAST.CDS.299_mRNA

18. Phosphatidylserine syntase (n-C18:0) (rxn09210_c0), EC 2.7.8.8
   L-Serine + CDP-1,2-dioctadecanoylglycerol → CMP + 2 H+ + phosphatidylserine dioctadecanoyl  (cytosol)
   Genes: bin14_IDBA_re-assembly_contigs.fa_assembly.RAST.CDS.1535_mRNA and bin14_IDBA_re-assembly_contigs.fa_assembly.RAST.CDS.1535

19. Phosphatidylserine decarboxylase (n-C18:0) (rxn09202_c0), EC 4.1.1.65
   2 H+ + phosphatidylserine dioctadecanoyl → CO2 + phosphatidylethanolamine dioctadecanoyl  (cytosol)
   Genes: bin14_IDBA_re-assembly_contigs.fa_assembly.RAST.CDS.300_mRNA and bin14_IDBA_re-assembly_contigs.fa_assembly.RAST.CDS.300

20. Phosphatidylglycerol synthase (n-C18:0) (rxn09113_c0), EC 2.7.8.5
   Glycerol-3-phosphate + CDP-1,2-dioctadecanoylglycerol → CMP + Phosphatidylglycerophosphate dioctadecanoyl  (cytosol)

21. phosphatidylglycerol phosphate phosphatase (n-C18:0) (rxn09106_c0), EC 3.1.3.27
   Phosphatidylglycerophosphate dioctadecanoyl + H2O → Phosphate + H+ + Phosphatidylglycerol dioctadecanoyl  (cytosol)

22. cardiolipin hydrolase (periplasm, n-C18:0) (rxn08224_c0)
   1,2-dioctadecanoyl-sn-glycerol 3-phosphate + Phosphatidylglycerol dioctadecanoyl → cardiolipin tetraoctadecanoyl + H2O  (cytosol)

23. cardiolipin synthase (periplasmic, n-C18:0) (rxn08231_c0)
   Glycerol + cardiolipin tetraoctadecanoyl → 2 Phosphatidylglycerol dioctadecanoyl  (cytosol)

24. 1-hexadec-7-enoyl-sn-glycerol 3-phosphate O-acyltransferase (n-C16:1) (rxn08087_c0), EC 2.3.1.51
   H+ + Hexadecenoyl-ACP + 1-hexadec-9-enoyl-sn-glycerol 3-phosphate → ACP + 1,2-dihexadec-9-enoyl-sn-glycerol 3-phosphate  (cytosol)
   Genes: bin14_IDBA_re-assembly_contigs.fa_assembly.RAST.CDS.151

25. CDP-diacylglycerol synthetase (n-C16:1) (rxn08310_c0), EC 2.7.7.41
   CTP + 1,2-dihexadec-9-enoyl-sn-glycerol 3-phosphate → PPi + H+ + CDP-1,2-dihexadec-9-enoylglycerol  (cytosol)
   Genes: bin14_IDBA_re-assembly_contigs.fa_assembly.RAST.CDS.299 and bin14_IDBA_re-assembly_contigs.fa_assembly.RAST.CDS.299_mRNA

26. Phosphatidylserine syntase (n-C16:1) (rxn09209_c0), EC 2.7.8.8
   L-Serine + CDP-1,2-dihexadec-9-enoylglycerol → CMP + 2 H+ + phosphatidylserine dihexadec-9-enoyl  (cytosol)
   Genes: bin14_IDBA_re-assembly_contigs.fa_assembly.RAST.CDS.1535_mRNA and bin14_IDBA_re-assembly_contigs.fa_assembly.RAST.CDS.1535

27. Phosphatidylserine decarboxylase (n-C16:1) (rxn09201_c0), EC 4.1.1.65
   2 H+ + phosphatidylserine dihexadec-9-enoyl → CO2 + phosphatidylethanolamine dihexadec-9enoyl  (cytosol)
   Genes: bin14_IDBA_re-assembly_contigs.fa_assembly.RAST.CDS.300_mRNA and bin14_IDBA_re-assembly_contigs.fa_assembly.RAST.CDS.300

28. glycerol-3-phosphate acyltransferase (C14:1) (rxn08548_c0), EC 2.3.1.15
   2 H+ + Glycerol-3-phosphate + Tetradecenoyl-ACP → ACP + 1-tetradec-7-enoyl-sn-glycerol 3-phosphate  (cytosol)
   Genes: bin14_IDBA_re-assembly_contigs.fa_assembly.RAST.CDS.1510 and bin14_IDBA_re-assembly_contigs.fa_assembly.RAST.CDS.953 and bin14_IDBA_re-assembly_contigs.fa_assembly.RAST.CDS.1510_mRNA and bin14_IDBA_re-assembly_contigs.fa_assembly.RAST.CDS.159 and bin14_IDBA_re-assembly_contigs.fa_assembly.RAST.CDS.953_mRNA and bin14_IDBA_re-assembly_contigs.fa_assembly.RAST.CDS.159_mRNA

29. 1-tetradec-7-enoyl-sn-glycerol 3-phosphate O-acyltransferase (n-C14:1) (rxn08085_c0), EC 2.3.1.51
   H+ + Tetradecenoyl-ACP + 1-tetradec-7-enoyl-sn-glycerol 3-phosphate → ACP + 1,2-ditetradec-7-enoyl-sn-glycerol 3-phosphate  (cytosol)
   Genes: bin14_IDBA_re-assembly_contigs.fa_assembly.RAST.CDS.151

30. CDP-diacylglycerol synthetase (n-C14:1) (rxn08308_c0), EC 2.7.7.41
   CTP + 1,2-ditetradec-7-enoyl-sn-glycerol 3-phosphate → PPi + H+ + CDP-1,2-ditetradec-7-enoylglycerol  (cytosol)
   Genes: bin14_IDBA_re-assembly_contigs.fa_assembly.RAST.CDS.299 and bin14_IDBA_re-assembly_contigs.fa_assembly.RAST.CDS.299_mRNA

31. Phosphatidylserine syntase (n-C14:1) (rxn09207_c0), EC 2.7.8.8
   L-Serine + CDP-1,2-ditetradec-7-enoylglycerol → CMP + 2 H+ + phosphatidylserine ditetradec-7-enoyl  (cytosol)
   Genes: bin14_IDBA_re-assembly_contigs.fa_assembly.RAST.CDS.1535_mRNA and bin14_IDBA_re-assembly_contigs.fa_assembly.RAST.CDS.1535

32. Phosphatidylserine decarboxylase (n-C14:1) (rxn09199_c0), EC 4.1.1.65
   2 H+ + phosphatidylserine ditetradec-7-enoyl → CO2 + phosphatidylethanolamine ditetradec-7-enoyl  (cytosol)
   Genes: bin14_IDBA_re-assembly_contigs.fa_assembly.RAST.CDS.300_mRNA and bin14_IDBA_re-assembly_contigs.fa_assembly.RAST.CDS.300

33. glycerol-3-phosphate acyltransferase (C16:0) (rxn08549_c0), EC 2.3.1.15
   2 H+ + Glycerol-3-phosphate + Palmitoyl-ACP → ACP + 1-hexadecanoyl-sn-glycerol 3-phosphate  (cytosol)
   Genes: bin14_IDBA_re-assembly_contigs.fa_assembly.RAST.CDS.1510 and bin14_IDBA_re-assembly_contigs.fa_assembly.RAST.CDS.953 and bin14_IDBA_re-assembly_contigs.fa_assembly.RAST.CDS.1510_mRNA and bin14_IDBA_re-assembly_contigs.fa_assembly.RAST.CDS.159 and bin14_IDBA_re-assembly_contigs.fa_assembly.RAST.CDS.953_mRNA and bin14_IDBA_re-assembly_contigs.fa_assembly.RAST.CDS.159_mRNA

34. 1-hexadecanoyl-sn-glycerol 3-phosphate O-acyltransferase (n-C16:0) (rxn08086_c0), EC 2.3.1.51
   H+ + Palmitoyl-ACP + 1-hexadecanoyl-sn-glycerol 3-phosphate → ACP + 1,2-dihexadecanoyl-sn-glycerol 3-phosphate  (cytosol)
   Genes: bin14_IDBA_re-assembly_contigs.fa_assembly.RAST.CDS.151

35. CDP-diacylglycerol synthetase (n-C16:0) (rxn08309_c0), EC 2.7.7.41
   CTP + 1,2-dihexadecanoyl-sn-glycerol 3-phosphate → PPi + H+ + CDP-1,2-dihexadecanoylglycerol  (cytosol)
   Genes: bin14_IDBA_re-assembly_contigs.fa_assembly.RAST.CDS.299 and bin14_IDBA_re-assembly_contigs.fa_assembly.RAST.CDS.299_mRNA

36. Phosphatidylserine syntase (n-C16:0) (rxn09208_c0), EC 2.7.8.8
   L-Serine + CDP-1,2-dihexadecanoylglycerol → CMP + 2 H+ + phosphatidylserine dihexadecanoyl  (cytosol)
   Genes: bin14_IDBA_re-assembly_contigs.fa_assembly.RAST.CDS.1535_mRNA and bin14_IDBA_re-assembly_contigs.fa_assembly.RAST.CDS.1535

37. Phosphatidylserine decarboxylase (n-C16:0) (rxn09200_c0), EC 4.1.1.65
   2 H+ + phosphatidylserine dihexadecanoyl → CO2 + phosphatidylethanolamine dihexadecanoyl  (cytosol)
   Genes: bin14_IDBA_re-assembly_contigs.fa_assembly.RAST.CDS.300_mRNA and bin14_IDBA_re-assembly_contigs.fa_assembly.RAST.CDS.300